Lactobacillus plantarum strain RI-113 (Tjmoutinho/Lactobacillus): Pentose and glucuronate interconversions
Organism: Lactiplantibacillus plantarum
13 reactions and 18 genes.
The model file names no subsystems; reactions are grouped by the subsystem or pathway that their identifiers have in BiGG, VMH, KEGG or MetaCyc, so a group may be only a fragment of its pathway.

reaction | equation | compartment | EC | gene rule | PMID
Xylitol:NAD+ 2-oxidoreductase (D-xylulose-forming) | NAD + Xylitol <=> NADH + H+ + D-Lyxulose | cytosol | 1.1.1.9 | 1590_._384_._peg_._1057 | -
D-xylose aldose-ketose-isomerase | Xylose <=> D-Lyxulose | cytosol | 5.3.1.5 | 1590_._384_._peg_._534 | -
ATP:D-ribulose 5-phosphotransferase | ATP + D-Ribulose <=> ADP + H+ + D-Ribulose5-phosphate | cytosol | 2.7.1.16, 2.7.1.47 | 1590_._384_._peg_._2805 or 1590_._384_._peg_._2596 | -
UTP:alpha-D-glucose-1-phosphate uridylyltransferase | UTP + Glucose-1-phosphate <=> PPi + UDP-glucose | cytosol | 2.7.7.9 | 1590_._384_._peg_._1980 | -
rxn05122 | H2O + Digalacturonate <=> 2 D-Galacturonate | cytosol | 3.2.1.67 | 1590_._384_._peg_._2732 | -
2-Dehydro-3-deoxy-D-gluconate:NAD+ 5-oxidoreductase | NAD + 2-keto-3-deoxygluconate <=> NADH + H+ + 2,5-Diketo-3-deoxy-D-gluconate | cytosol | 1.1.1.125, 1.1.1.127 | 1590_._384_._peg_._2856 or 1590_._384_._peg_._2856 | -
ATP:L-xylulose 1-phosphotransferase | ATP + L-Lyxulose <=> ADP + H+ + L-Xylulose 1-phosphate | cytosol | 2.7.1.5 | 1590_._384_._peg_._2780 | -
L-xylulose 1-phosphate glycolaldehyde-lyase (glycerone-phosphate-forming) | L-Xylulose 1-phosphate <=> Glycerone-phosphate + Glycolaldehyde | cytosol | 4.1.2.19 | 1590_._384_._peg_._2810 or 1590_._384_._peg_._418 | -
L-Arabitol:NADP+ 1-oxidoreductase | NADP + L-Lyxitol <=> NADPH + H+ + L-Arabinose | cytosol | 1.1.1.21 | 1590_._384_._peg_._223 or 1590_._384_._peg_._2574 or 1590_._384_._peg_._2942 | -
L-Arabinose aldose-ketose-isomerase | L-Arabinose <=> L-Ribulose | cytosol | 5.3.1.4 | 1590_._384_._peg_._2807 or 1590_._384_._peg_._565 | -
ATP:L-ribulose 5-phosphotransferase | ATP + L-Ribulose <=> ADP + H+ + L-ribulose-5-phosphate | cytosol | 2.7.1.16 | 1590_._384_._peg_._2805 | -
L-ribulose-5-phosphate 4-epimerase | L-ribulose-5-phosphate <=> D-Xylulose5-phosphate | cytosol | 5.1.3.4 | 1590_._384_._peg_._2806 | -
L-ribulose-5-phosphate 3-epimerase | L-ribulose-5-phosphate <=> L-Xylulose 5-phosphate | cytosol | 5.-.-.-, 5.1.3.1, 5.1.3.22 | 1590_._384_._peg_._1912 or 1590_._384_._peg_._2868 | -